# Biosynthesis of secondary metabolites - Acidocella sp. MX-AZ03 (part 1 of 2)
KEGG pathway acim01110
Organism: Acidocella sp. MX-AZ03 (Prokaryotes > Bacteria > Alphaproteobacteria > Acidocella)
Projected from a reference pathway through KEGG orthologs, so not all of it need apply to this organism.
Class: Pathway map

Valine/isoleucine biosynthesis, pyruvate => valine / 2-oxobutanoate => isoleucine (module M00019, complete in this genome)
Step 1: Pyruvate <=> (S)-2-Acetolactate. (S)-2-Acetolactate + CO2 <=> 2 Pyruvate (R00226, EC 2.2.1.6). Catalysed by acetolactate synthase I/II/III large subunit: GT370_14640, GT370_16345; acetolactate synthase I/III small subunit: ilvN (GT370_16340).
Step 2: (S)-2-Acetolactate <=> 3-Hydroxy-3-methyl-2-oxobutanoic acid (R05071, EC 1.1.1.86). Catalysed by ketol-acid reductoisomerase: ilvC (GT370_16540).
Step 3: 3-Hydroxy-3-methyl-2-oxobutanoic acid <=> (R)-2,3-Dihydroxy-3-methylbutanoate. (R)-2,3-Dihydroxy-3-methylbutanoate + NADP+ <=> 3-Hydroxy-3-methyl-2-oxobutanoic acid + NADPH + H+ (R04440, EC 1.1.1.86). Catalysed by ketol-acid reductoisomerase: ilvC.
  Alternative to steps 2-3: (S)-2-Acetolactate => (R)-2,3-Dihydroxy-3-methylbutanoate. (R)-2,3-Dihydroxy-3-methylbutanoate + NADP+ <=> (S)-2-Acetolactate + NADPH + H+ (R04439, EC 1.1.1.86). Catalysed by ketol-acid reductoisomerase: ilvC.
Step 4: (R)-2,3-Dihydroxy-3-methylbutanoate <=> 3-Methyl-2-oxobutanoic acid. (R)-2,3-Dihydroxy-3-methylbutanoate <=> 3-Methyl-2-oxobutanoic acid + H2O (R04441, EC 4.2.1.9). Catalysed by dihydroxy-acid dehydratase: ilvD (GT370_09515).
Step 5: 3-Methyl-2-oxobutanoic acid <=> L-Valine. L-Valine + 2-Oxoglutarate <=> 3-Methyl-2-oxobutanoic acid + L-Glutamate (R01214, EC 2.6.1.42). Catalysed by branched-chain amino acid aminotransferase: GT370_14810.
Step 6: New starting compound: 2-Oxobutanoate <=> (S)-2-Aceto-2-hydroxybutanoate. Pyruvate + 2-Oxobutanoate <=> (S)-2-Aceto-2-hydroxybutanoate + CO2 (R08648, EC 2.2.1.6). Catalysed by acetolactate synthase I/II/III large subunit: GT370_14640, GT370_16345; acetolactate synthase I/III small subunit: ilvN.
Step 7: (S)-2-Aceto-2-hydroxybutanoate <=> (R)-3-Hydroxy-3-methyl-2-oxopentanoate (R05069, EC 1.1.1.86). Catalysed by ketol-acid reductoisomerase: ilvC.
Step 8: (R)-3-Hydroxy-3-methyl-2-oxopentanoate <=> (R)-2,3-Dihydroxy-3-methylpentanoate. (R)-2,3-Dihydroxy-3-methylpentanoate + NADP+ <=> (R)-3-Hydroxy-3-methyl-2-oxopentanoate + NADPH + H+ (R05068, EC 1.1.1.86). Catalysed by ketol-acid reductoisomerase: ilvC.
Step 9: (R)-2,3-Dihydroxy-3-methylpentanoate <=> (S)-3-Methyl-2-oxopentanoic acid. (R)-2,3-Dihydroxy-3-methylpentanoate <=> (S)-3-Methyl-2-oxopentanoic acid + H2O (R05070, EC 4.2.1.9). Catalysed by dihydroxy-acid dehydratase: ilvD.
Step 10: (S)-3-Methyl-2-oxopentanoic acid <=> L-Isoleucine. L-Isoleucine + 2-Oxoglutarate <=> (S)-3-Methyl-2-oxopentanoic acid + L-Glutamate (R02199, EC 2.6.1.42). Catalysed by branched-chain amino acid aminotransferase: GT370_14810.

dTDP-L-Rha biosynthesis, Glc-1P => dTDP-L-Rha (module M00793, complete in this genome)
Step 1: D-Glucose 1-phosphate <=> dTDP-glucose. dTTP + D-Glucose 1-phosphate <=> Diphosphate + dTDP-glucose (R02328, EC 2.7.7.24). Catalysed by glucose-1-phosphate thymidylyltransferase: rfbA (GT370_08700).
Step 2: dTDP-glucose <=> dTDP-4-oxo-6-deoxy-D-glucose. dTDP-glucose <=> dTDP-4-oxo-6-deoxy-D-glucose + H2O (R06513, EC 4.2.1.46). Catalysed by dTDP-glucose 4,6-dehydratase: rfbB (GT370_08695).
Step 3: dTDP-4-oxo-6-deoxy-D-glucose <=> dTDP-4-dehydro-beta-L-rhamnose (R06514, EC 5.1.3.13). Catalysed by dTDP-4-dehydrorhamnose 3,5-epimerase: rfbC (GT370_08705).
Step 4: dTDP-4-dehydro-beta-L-rhamnose <=> dTDP-L-rhamnose. dTDP-L-rhamnose + NADP+ <=> dTDP-4-dehydro-beta-L-rhamnose + NADPH + H+ (R02777, EC 1.1.1.133). Catalysed by dTDP-4-dehydrorhamnose reductase: rfbD (GT370_08710).

Cysteine biosynthesis, serine => cysteine (module M00021, complete in this genome)
Step 1: L-Serine <=> O-Acetyl-L-serine. L-Serine + Acetyl-CoA <=> O-Acetyl-L-serine + CoA (R00586, EC 2.3.1.30). Catalysed by serine O-acetyltransferase: cysE (GT370_01935), GT370_10785.
Step 2: O-Acetyl-L-serine + Hydrogen sulfide <=> L-Cysteine. O-Acetyl-L-serine + Hydrogen sulfide <=> L-Cysteine + Acetate (R00897, EC 2.5.1.47). Catalysed by cysteine synthase: cysK (GT370_09475).

Histidine biosynthesis, PRPP => histidine (module M00026, partly present)
Step 1: 5-Phospho-alpha-D-ribose 1-diphosphate <=> 1-(5-Phospho-D-ribosyl)-ATP. 1-(5-Phospho-D-ribosyl)-ATP + Diphosphate <=> ATP + 5-Phospho-alpha-D-ribose 1-diphosphate (R01071, EC 2.4.2.17). Catalysed by ATP phosphoribosyltransferase: hisG (GT370_08385).
Step 2: 1-(5-Phospho-D-ribosyl)-ATP <=> Phosphoribosyl-AMP. 1-(5-Phospho-D-ribosyl)-ATP + H2O <=> Phosphoribosyl-AMP + Diphosphate (R04035, EC 3.6.1.31). Catalysed by phosphoribosyl-ATP pyrophosphohydrolase: GT370_04655.
Step 3: Phosphoribosyl-AMP <=> 5-(5-Phospho-D-ribosylaminoformimino)-1-(5-phosphoribosyl)-imidazole-4-carboxamide. Phosphoribosyl-AMP + H2O <=> 5-(5-Phospho-D-ribosylaminoformimino)-1-(5-phosphoribosyl)-imidazole-4-carboxamide (R04037, EC 3.5.4.19). Catalysed by phosphoribosyl-AMP cyclohydrolase: hisI (GT370_06145).
Step 4: 5-(5-Phospho-D-ribosylaminoformimino)-1-(5-phosphoribosyl)-imidazole-4-carboxamide <=> N-(5'-Phospho-D-1'-ribulosylformimino)-5-amino-1-(5''-phospho-D-ribosyl)-4-imidazolecarboxamide (R04640, EC 5.3.1.16). Catalysed by phosphoribosylformimino-5-aminoimidazole carboxamide ribotide isomerase: hisA (GT370_04645).
Step 5: N-(5'-Phospho-D-1'-ribulosylformimino)-5-amino-1-(5''-phospho-D-ribosyl)-4-imidazolecarboxamide <=> D-erythro-1-(Imidazol-4-yl)glycerol 3-phosphate. N-(5'-Phospho-D-1'-ribulosylformimino)-5-amino-1-(5''-phospho-D-ribosyl)-4-imidazolecarboxamide + L-Glutamine <=> D-erythro-1-(Imidazol-4-yl)glycerol 3-phosphate + 1-(5'-Phosphoribosyl)-5-amino-4-imidazolecarboxamide + L-Glutamate (R04558, EC 4.3.2.10). Catalysed by imidazole glycerol-phosphate synthase subunit HisF: hisF (GT370_04650); imidazole glycerol-phosphate synthase subunit HisH: hisH (GT370_04635).
Step 6: D-erythro-1-(Imidazol-4-yl)glycerol 3-phosphate <=> 3-(Imidazol-4-yl)-2-oxopropyl phosphate. D-erythro-1-(Imidazol-4-yl)glycerol 3-phosphate <=> 3-(Imidazol-4-yl)-2-oxopropyl phosphate + H2O (R03457, EC 4.2.1.19). Catalysed by imidazoleglycerol-phosphate dehydratase: hisB (GT370_04630).
Step 7: 3-(Imidazol-4-yl)-2-oxopropyl phosphate <=> L-Histidinol phosphate. L-Histidinol phosphate + 2-Oxoglutarate <=> 3-(Imidazol-4-yl)-2-oxopropyl phosphate + L-Glutamate (R03243, EC 2.6.1.9). Catalysed by histidinol-phosphate aminotransferase: hisC (GT370_09545).
Step 8: L-Histidinol phosphate <=> L-Histidinol. Reaction R03013. No gene is listed for this step.
Step 9: L-Histidinol <=> L-Histidinal. Reaction R03012. No gene is listed for this step.
Step 10: L-Histidinal <=> L-Histidine. Reaction R01163. No gene is listed for this step.

Lysine biosynthesis, DAP aminotransferase pathway, aspartate => lysine (module M00527, partly present)
Step 1: L-Aspartate <=> 4-Phospho-L-aspartate. ATP + L-Aspartate <=> ADP + 4-Phospho-L-aspartate (R00480, EC 2.7.2.4). Catalysed by aspartate kinase: GT370_06055.
Step 2: 4-Phospho-L-aspartate <=> L-Aspartate 4-semialdehyde. Reaction R02291. No gene is listed for this step.
Step 3: L-Aspartate 4-semialdehyde <=> (2S,4S)-4-Hydroxy-2,3,4,5-tetrahydrodipicolinate. L-Aspartate 4-semialdehyde + Pyruvate <=> (2S,4S)-4-Hydroxy-2,3,4,5-tetrahydrodipicolinate + H2O (R10147, EC 4.3.3.7). Catalysed by 4-hydroxy-tetrahydrodipicolinate synthase: dapA (GT370_01550), GT370_08840, GT370_18570, GT370_20060.
Step 4: (2S,4S)-4-Hydroxy-2,3,4,5-tetrahydrodipicolinate <=> 2,3,4,5-Tetrahydrodipicolinate. 2,3,4,5-Tetrahydrodipicolinate + NAD+ + H2O <=> (2S,4S)-4-Hydroxy-2,3,4,5-tetrahydrodipicolinate + NADH + H+ (R04198, EC 1.17.1.8). Catalysed by 4-hydroxy-tetrahydrodipicolinate reductase: dapB (GT370_02290). Alternatively: 2,3,4,5-Tetrahydrodipicolinate + NADP+ + H2O <=> (2S,4S)-4-Hydroxy-2,3,4,5-tetrahydrodipicolinate + NADPH + H+ (R04199, EC 1.17.1.8). Catalysed by 4-hydroxy-tetrahydrodipicolinate reductase: dapB.
Step 5: 2,3,4,5-Tetrahydrodipicolinate <=> LL-2,6-Diaminoheptanedioate. Reaction R07613. No gene is listed for this step.
Step 6: LL-2,6-Diaminoheptanedioate <=> meso-2,6-Diaminoheptanedioate (R02735, EC 5.1.1.7). Catalysed by diaminopimelate epimerase: dapF (GT370_14065).
Step 7: meso-2,6-Diaminoheptanedioate <=> L-Lysine. meso-2,6-Diaminoheptanedioate <=> L-Lysine + CO2 (R00451, EC 4.1.1.20). Catalysed by diaminopimelate decarboxylase: lysA (GT370_02595).

Shikimate pathway, phosphoenolpyruvate + erythrose-4P => chorismate (module M00022, partly present)
Step 1: Phosphoenolpyruvate + D-Erythrose 4-phosphate <=> 2-Dehydro-3-deoxy-D-arabino-heptonate 7-phosphate. Phosphoenolpyruvate + D-Erythrose 4-phosphate + H2O <=> 2-Dehydro-3-deoxy-D-arabino-heptonate 7-phosphate + Orthophosphate (R01826, EC 2.5.1.54). Catalysed by 3-deoxy-7-phosphoheptulonate synthase: GT370_16430.
Step 2: 2-Dehydro-3-deoxy-D-arabino-heptonate 7-phosphate <=> 3-Dehydroquinate. Reaction R03083. No gene is listed for this step.
Step 3: 3-Dehydroquinate <=> 3-Dehydroshikimate. Reaction R03084. No gene is listed for this step.
Step 4: 3-Dehydroshikimate <=> Shikimate. Shikimate + NADP+ <=> 3-Dehydroshikimate + NADPH + H+ (R02413, EC 1.1.1.25). Catalysed by shikimate dehydrogenase: GT370_17135.
Step 5: Shikimate <=> Shikimate 3-phosphate. ATP + Shikimate <=> ADP + Shikimate 3-phosphate (R02412, EC 2.7.1.71). Catalysed by shikimate kinase: GT370_11025.
Step 6: Shikimate 3-phosphate <=> 5-O-(1-Carboxyvinyl)-3-phosphoshikimate. Phosphoenolpyruvate + Shikimate 3-phosphate <=> Orthophosphate + 5-O-(1-Carboxyvinyl)-3-phosphoshikimate (R03460, EC 2.5.1.19). Catalysed by 3-phosphoshikimate 1-carboxyvinyltransferase: aroA (GT370_01620).
Step 7: 5-O-(1-Carboxyvinyl)-3-phosphoshikimate <=> Chorismate. 5-O-(1-Carboxyvinyl)-3-phosphoshikimate <=> Chorismate + Orthophosphate (R01714, EC 4.2.3.5). Catalysed by chorismate synthase: aroC (GT370_04035).

Tryptophan biosynthesis, chorismate => tryptophan (module M00023, partly present)
Step 1: Chorismate <=> Anthranilate. Chorismate + Ammonia <=> Anthranilate + Pyruvate + H2O (R00985, EC 4.1.3.27). Catalysed by anthranilate synthase component II: GT370_11325. Alternatively: Chorismate + L-Glutamine <=> Anthranilate + Pyruvate + L-Glutamate (R00986, EC 4.1.3.27). Catalysed by anthranilate synthase component II: GT370_11325.
Step 2: Anthranilate <=> N-(5-Phospho-D-ribosyl)anthranilate. Reaction R01073. No gene is listed for this step.
Step 3: N-(5-Phospho-D-ribosyl)anthranilate <=> 1-(2-Carboxyphenylamino)-1-deoxy-D-ribulose 5-phosphate (R03509, EC 5.3.1.24). Catalysed by phosphoribosylanthranilate isomerase: GT370_02120.
Step 4: 1-(2-Carboxyphenylamino)-1-deoxy-D-ribulose 5-phosphate <=> Indoleglycerol phosphate. 1-(2-Carboxyphenylamino)-1-deoxy-D-ribulose 5-phosphate <=> Indoleglycerol phosphate + CO2 + H2O (R03508, EC 4.1.1.48). Catalysed by indole-3-glycerol phosphate synthase: trpC (GT370_11315).
Step 5: Indoleglycerol phosphate <=> L-Tryptophan. L-Serine + Indoleglycerol phosphate <=> L-Tryptophan + D-Glyceraldehyde 3-phosphate + H2O (R02722, EC 4.2.1.20). Catalysed by tryptophan synthase alpha chain: trpA (GT370_02855); tryptophan synthase beta chain: trpB (GT370_02860).

Glyoxylate cycle (module M00012, partly present)
Step 1: Acetyl-CoA + Oxaloacetate <=> Citrate. Citrate + CoA <=> Acetyl-CoA + H2O + Oxaloacetate (R00351, EC 2.3.3.1, 2.3.3.5). Catalysed by citrate synthase: gltA (GT370_06995); 2-methylcitrate synthase: prpC (GT370_12145).
Step 2: Citrate <=> cis-Aconitate. Citrate <=> cis-Aconitate + H2O (R01325, EC 4.2.1.3). Catalysed by aconitate hydratase: acnA (GT370_06695).
Step 3: cis-Aconitate <=> Isocitrate. Isocitrate <=> cis-Aconitate + H2O (R01900, EC 4.2.1.3). Catalysed by aconitate hydratase: acnA.
Step 4: Isocitrate <=> Glyoxylate. Isocitrate <=> Succinate + Glyoxylate (R00479, EC 4.1.3.1). Catalysed by isocitrate/methylisocitrate lyase: GT370_16770.
Step 5: Acetyl-CoA + Glyoxylate => (S)-Malate. Reaction R00472 or R00473 then R10612. No gene is listed for this step.
Step 6: (S)-Malate <=> Oxaloacetate. (S)-Malate + NAD+ <=> Oxaloacetate + NADH + H+ (R00342, EC 1.1.1.37). Catalysed by malate dehydrogenase: GT370_17395.

C5 isoprenoid biosynthesis, non-mevalonate pathway (module M00096, partly present)
Step 1: D-Glyceraldehyde 3-phosphate + Pyruvate <=> 1-Deoxy-D-xylulose 5-phosphate. Pyruvate + D-Glyceraldehyde 3-phosphate <=> 1-Deoxy-D-xylulose 5-phosphate + CO2 (R05636, EC 2.2.1.7). Catalysed by 1-deoxy-D-xylulose-5-phosphate synthase: dxs (GT370_04470).
Step 2: 1-Deoxy-D-xylulose 5-phosphate <=> 2-C-Methyl-D-erythritol 4-phosphate. Reaction R05688. No gene is listed for this step.
Step 3: 2-C-Methyl-D-erythritol 4-phosphate <=> 4-(Cytidine 5'-diphospho)-2-C-methyl-D-erythritol. 2-C-Methyl-D-erythritol 4-phosphate + CTP <=> 4-(Cytidine 5'-diphospho)-2-C-methyl-D-erythritol + Diphosphate (R05633, EC 2.7.7.60). Catalysed by 2-C-methyl-D-erythritol 4-phosphate cytidylyltransferase / 2-C-methyl-D-erythritol 2,4-cyclodiphosphate synthase: ispD (GT370_07580).
Step 4: 4-(Cytidine 5'-diphospho)-2-C-methyl-D-erythritol <=> 2-Phospho-4-(cytidine 5'-diphospho)-2-C-methyl-D-erythritol. Reaction R05634. No gene is listed for this step.
Step 5: 2-Phospho-4-(cytidine 5'-diphospho)-2-C-methyl-D-erythritol <=> 2-C-Methyl-D-erythritol 2,4-cyclodiphosphate. 2-Phospho-4-(cytidine 5'-diphospho)-2-C-methyl-D-erythritol <=> 2-C-Methyl-D-erythritol 2,4-cyclodiphosphate + CMP (R05637, EC 4.6.1.12). Catalysed by 2-C-methyl-D-erythritol 2,4-cyclodiphosphate synthase: ispF (GT370_13455); 2-C-methyl-D-erythritol 4-phosphate cytidylyltransferase / 2-C-methyl-D-erythritol 2,4-cyclodiphosphate synthase: ispD.
Step 6: 2-C-Methyl-D-erythritol 2,4-cyclodiphosphate <=> 1-Hydroxy-2-methyl-2-butenyl 4-diphosphate. Reaction R08689 or R10859. No gene is listed for this step.
Step 7: 1-Hydroxy-2-methyl-2-butenyl 4-diphosphate <=> Isopentenyl diphosphate. 1-Hydroxy-2-methyl-2-butenyl 4-diphosphate + 2 Reduced ferredoxin + 2 H+ <=> Isopentenyl diphosphate + 2 Oxidized ferredoxin + H2O (R05884, EC 1.17.7.4). Catalysed by 4-hydroxy-3-methylbut-2-en-1-yl diphosphate reductase: ispH (GT370_04465).
Step 8: Isopentenyl diphosphate <=> Dimethylallyl diphosphate. Reaction R01123. No gene is listed for this step.

Pantothenate biosynthesis, valine/L-aspartate => pantothenate (module M00119, partly present)
Step 1: L-Valine <=> 3-Methyl-2-oxobutanoic acid. Reaction R01214 (GT370_14810), as in step 5 of module M00019.
Step 2: 3-Methyl-2-oxobutanoic acid <=> 2-Dehydropantoate. 5,10-Methylenetetrahydrofolate + 3-Methyl-2-oxobutanoic acid + H2O <=> Tetrahydrofolate + 2-Dehydropantoate (R01226, EC 2.1.2.11). Catalysed by 3-methyl-2-oxobutanoate hydroxymethyltransferase: panB (GT370_01525).
Step 3: 2-Dehydropantoate <=> (R)-Pantoate. Reaction R02472. No gene is listed for this step.
Step 4: New starting compound: L-Aspartate <=> beta-Alanine. Reaction R00489. No gene is listed for this step.
Step 5: (R)-Pantoate + beta-Alanine <=> Pantothenate. ATP + (R)-Pantoate + beta-Alanine <=> AMP + Diphosphate + Pantothenate (R02473, EC 6.3.2.1). Catalysed by pantoate--beta-alanine ligase: panC (GT370_05820).

Trehalose biosynthesis, D-glucose-1P => trehalose (module M00565, partly present)
Step 1: D-Glucose 1-phosphate <=> ADP-glucose. Reaction R00948. No gene is listed for this step.
Step 2: ADP-glucose <=> Amylose. Reaction R02421. No gene is listed for this step.
Step 3: Amylose <=> Starch. Reaction R02110. No gene is listed for this step.
Step 4: Starch <=> Maltodextrin. Starch + n H2O <=> (n+1) Maltodextrin (R11261, EC 3.2.1.68). Catalysed by isoamylase: glgX (GT370_10835).
Step 5: Maltodextrin <=> 1-alpha-D-[(1->4)-alpha-D-Glucosyl](n-1)-alpha-D-glucopyranoside (R01824, EC 5.4.99.15). Catalysed by (1->4)-alpha-D-glucan 1-alpha-D-glucosylmutase: treY (GT370_10865).
Step 6: 1-alpha-D-[(1->4)-alpha-D-Glucosyl](n-1)-alpha-D-glucopyranoside <=> alpha,alpha-Trehalose. 1-alpha-D-[(1->4)-alpha-D-Glucosyl](n-1)-alpha-D-glucopyranoside + H2O <=> alpha,alpha-Trehalose + Maltodextrin (R11256, EC 3.2.1.141). Catalysed by maltooligosyltrehalose trehalohydrolase: treZ (GT370_10840).

Leucine biosynthesis, 2-oxoisovalerate => 2-oxoisocaproate (module M00432, partly present)
Step 1: 3-Methyl-2-oxobutanoic acid + Acetyl-CoA <=> alpha-Isopropylmalate. alpha-Isopropylmalate + CoA <=> Acetyl-CoA + 3-Methyl-2-oxobutanoic acid + H2O (R01213, EC 2.3.3.13). Catalysed by 2-isopropylmalate synthase: GT370_00610.
Step 2: alpha-Isopropylmalate <=> (2R,3S)-3-Isopropylmalate. alpha-Isopropylmalate <=> 2-Isopropylmaleate + H2O (R03968, EC 4.2.1.33). Catalysed by 3-isopropylmalate/(R)-2-methylmalate dehydratase large subunit: leuC (GT370_12245); 3-isopropylmalate/(R)-2-methylmalate dehydratase small subunit: leuD (GT370_12250). Then: (2R,3S)-3-Isopropylmalate <=> 2-Isopropylmaleate + H2O (R04001, EC 4.2.1.33). Catalysed by 3-isopropylmalate/(R)-2-methylmalate dehydratase large subunit: leuC; 3-isopropylmalate/(R)-2-methylmalate dehydratase small subunit: leuD.
Step 3: (2R,3S)-3-Isopropylmalate => 4-Methyl-2-oxopentanoate. Reaction R04426 then R01652. No gene is listed for this step.

C10-C20 isoprenoid biosynthesis, bacteria (module M00364, partly present)
Step 1: Dimethylallyl diphosphate + Isopentenyl diphosphate <=> Geranyl diphosphate. Dimethylallyl diphosphate + Isopentenyl diphosphate <=> Diphosphate + Geranyl diphosphate (R01658, EC 2.5.1.1). Catalysed by farnesyl diphosphate synthase: GT370_13045, GT370_18215.
Step 2: Geranyl diphosphate + Isopentenyl diphosphate <=> trans,trans-Farnesyl diphosphate. Geranyl diphosphate + Isopentenyl diphosphate <=> Diphosphate + trans,trans-Farnesyl diphosphate (R02003, EC 2.5.1.10). Catalysed by farnesyl diphosphate synthase: GT370_13045, GT370_18215.
Step 3: trans,trans-Farnesyl diphosphate + Isopentenyl diphosphate <=> Geranylgeranyl diphosphate. Reaction R02061. No gene is listed for this step.

Further reactions
  3-Oxo-OPC8-CoA <=> OPC6-CoA. OPC6-CoA + Acetyl-CoA <=> CoA + 3-Oxo-OPC8-CoA (R07891, EC 2.3.1.16). Catalysed by acetyl-CoA acyltransferase: GT370_03120.
  3-Oxo-OPC6-CoA <=> OPC4-CoA. OPC4-CoA + Acetyl-CoA <=> CoA + 3-Oxo-OPC6-CoA (R07895, EC 2.3.1.16). Catalysed by acetyl-CoA acyltransferase: GT370_03120.
  3-Oxo-OPC4-CoA <=> (+)-7-Isojasmonic acid CoA. (+)-7-Isojasmonic acid CoA + Acetyl-CoA <=> CoA + 3-Oxo-OPC4-CoA (R07899, EC 2.3.1.16). Catalysed by acetyl-CoA acyltransferase: GT370_03120.
  Acetyl-CoA <=> Acetoacetyl-CoA. 2 Acetyl-CoA <=> CoA + Acetoacetyl-CoA (R00238, EC 2.3.1.16, 2.3.1.9). Catalysed by acetyl-CoA C-acetyltransferase: GT370_19835; acetyl-CoA acyltransferase: GT370_03120.
  L-Glutamate <=> L-Glutamyl-tRNA(Glu). tRNA(Glu) + L-Glutamate + ATP <=> L-Glutamyl-tRNA(Glu) + Diphosphate + AMP (R05578, EC 6.1.1.17). Catalysed by glutamyl-tRNA synthetase: gltX (GT370_09400).
  Coproporphyrinogen III <=> Protoporphyrinogen IX. Coproporphyrinogen III + Oxygen <=> Protoporphyrinogen IX + 2 CO2 + 2 H2O (R03220, EC 1.3.3.3). Catalysed by coproporphyrinogen III oxidase: hemF (GT370_08170).
  Coproporphyrinogen III <=> Protoporphyrinogen IX. Coproporphyrinogen III + 2 S-Adenosyl-L-methionine <=> Protoporphyrinogen IX + 2 CO2 + 2 L-Methionine + 2 5'-Deoxyadenosine (R06895, EC 1.3.98.3). Catalysed by oxygen-independent coproporphyrinogen III oxidase: GT370_09470.
  Glycolate + Oxygen <=> Glyoxylate + Hydrogen peroxide (R00475, EC 1.1.3.15). Catalysed by glycolate dehydrogenase FAD-binding subunit: GT370_12805.
  Glycine <=> L-Serine. 5,10-Methylenetetrahydrofolate + Glycine + H2O <=> Tetrahydrofolate + L-Serine (R00945, EC 2.1.2.1). Catalysed by glycine hydroxymethyltransferase: GT370_03940.
  Hydroxypyruvate <=> D-Glycerate. D-Glycerate + NAD+ <=> Hydroxypyruvate + NADH + H+ (R01388, EC 1.1.1.29, 1.1.1.81). Catalysed by glycerate dehydrogenase: GT370_19785; glyoxylate/hydroxypyruvate reductase: GT370_19055.
  Hydroxypyruvate <=> D-Glycerate. D-Glycerate + NADP+ <=> Hydroxypyruvate + NADPH + H+ (R01392, EC 1.1.1.79, 1.1.1.81). Catalysed by glyoxylate/hydroxypyruvate reductase: GT370_19055.
  Glycine <=> Ammonia. Glycine + Tetrahydrofolate + NAD+ <=> 5,10-Methylenetetrahydrofolate + Ammonia + CO2 + NADH + H+ (R01221, EC 1.4.1.27). Catalysed by dihydrolipoyl dehydrogenase: lpdA (GT370_02695); glycine cleavage system T protein (aminomethyltransferase): gcvT (GT370_02750); glycine cleavage system H protein: gcvH (GT370_02755).
  GTP <=> 2,5-Diamino-6-(5-phospho-D-ribosylamino)pyrimidin-4(3H)-one. GTP + 4 H2O <=> Formate + 2,5-Diamino-6-(5-phospho-D-ribosylamino)pyrimidin-4(3H)-one + 2 Orthophosphate (R00425, EC 3.5.4.25). Catalysed by GTP cyclohydrolase II: ribA (GT370_01080); 3,4-dihydroxy 2-butanone 4-phosphate synthase / GTP cyclohydrolase II: ribB (GT370_03960).
  2,5-Diamino-6-(5-phospho-D-ribosylamino)pyrimidin-4(3H)-one <=> 5-Amino-6-(5'-phosphoribosylamino)uracil. 2,5-Diamino-6-(5-phospho-D-ribosylamino)pyrimidin-4(3H)-one + H2O <=> 5-Amino-6-(5'-phosphoribosylamino)uracil + Ammonia (R03459, EC 3.5.4.26). Catalysed by diaminohydroxyphosphoribosylaminopyrimidine deaminase / 5-amino-6-(5-phosphoribosylamino)uracil reductase: ribD (GT370_03950).
  5-Amino-6-(5'-phosphoribosylamino)uracil <=> 5-Amino-6-(5'-phospho-D-ribitylamino)uracil. 5-Amino-6-(5'-phospho-D-ribitylamino)uracil + NADP+ <=> 5-Amino-6-(5'-phosphoribosylamino)uracil + NADPH + H+ (R03458, EC 1.1.1.193). Catalysed by diaminohydroxyphosphoribosylaminopyrimidine deaminase / 5-amino-6-(5-phosphoribosylamino)uracil reductase: ribD.
  D-Ribulose 5-phosphate <=> L-3,4-Dihydroxybutan-2-one 4-phosphate. D-Ribulose 5-phosphate <=> L-3,4-Dihydroxybutan-2-one 4-phosphate + Formate (R07281, EC 4.1.99.12). Catalysed by 3,4-dihydroxy 2-butanone 4-phosphate synthase / GTP cyclohydrolase II: ribB.
  5-Amino-6-(1-D-ribitylamino)uracil + L-3,4-Dihydroxybutan-2-one 4-phosphate <=> 6,7-Dimethyl-8-(D-ribityl)lumazine. 5-Amino-6-(1-D-ribitylamino)uracil + L-3,4-Dihydroxybutan-2-one 4-phosphate <=> 6,7-Dimethyl-8-(D-ribityl)lumazine + 2 H2O + Orthophosphate (R04457, EC 2.5.1.78). Catalysed by 6,7-dimethyl-8-ribityllumazine synthase: GT370_03815, ribH (GT370_03965).
  Riboflavin <=> FMN. ATP + Riboflavin <=> ADP + FMN (R00549, EC 2.7.1.26). Catalysed by riboflavin kinase / FMN adenylyltransferase: GT370_11675.
  FMN <=> FAD. ATP + FMN <=> Diphosphate + FAD (R00161, EC 2.7.7.2). Catalysed by riboflavin kinase / FMN adenylyltransferase: GT370_11675.
  Demethylmenaquinol <=> Menaquinol. Demethylmenaquinol + S-Adenosyl-L-methionine <=> Menaquinol + S-Adenosyl-L-homocysteine (R09736, EC 2.1.1.163). Catalysed by demethylmenaquinone methyltransferase / 2-methoxy-6-polyprenyl-1,4-benzoquinol methylase: ubiE (GT370_02345).
  2-Polyprenyl-6-methoxyphenol <=> 2-Methoxy-6-all-trans-polyprenyl-1,4-benzoquinol. 2-Polyprenyl-6-methoxyphenol + Oxygen <=> 2-Methoxy-6-all-trans-polyprenyl-1,4-benzoquinol + H2O (R12658, EC 1.14.13.-). Catalysed by 2-octaprenyl-6-methoxyphenol hydroxylase: GT370_08520.
  2-Methoxy-6-all-trans-polyprenyl-1,4-benzoquinol <=> 5-Methoxy-2-methyl-3-(all-trans-polyprenyl)benzene-1,4-diol. S-Adenosyl-L-methionine + 2-Methoxy-6-all-trans-polyprenyl-1,4-benzoquinol <=> S-Adenosyl-L-homocysteine + 5-Methoxy-2-methyl-3-(all-trans-polyprenyl)benzene-1,4-diol (R09737, EC 2.1.1.201). Catalysed by demethylmenaquinone methyltransferase / 2-methoxy-6-polyprenyl-1,4-benzoquinol methylase: ubiE.
  5-Methoxy-2-methyl-3-(all-trans-polyprenyl)benzene-1,4-diol <=> 3-Demethylubiquinol. 5-Methoxy-2-methyl-3-(all-trans-polyprenyl)benzene-1,4-diol + Reduced acceptor + Oxygen <=> 3-Demethylubiquinol + Acceptor + H2O (R12067, EC 1.14.99.60). Catalysed by 3-demethoxyubiquinol 3-hydroxylase: GT370_01125.
  D-Fructose 6-phosphate <=> D-Mannose 6-phosphate. D-Mannose 6-phosphate <=> D-Fructose 6-phosphate (R00772, EC 5.3.1.8). Catalysed by mannose-1-phosphate guanylyltransferase / mannose-6-phosphate isomerase: GT370_12085.
  D-Mannose 6-phosphate <=> D-Mannose 1-phosphate (R01818, EC 5.4.2.8). Catalysed by phosphomannomutase: GT370_17545.
  D-Mannose 1-phosphate <=> GDP-mannose. GTP + D-Mannose 1-phosphate <=> Diphosphate + GDP-mannose (R00885, EC 2.7.7.13). Catalysed by mannose-1-phosphate guanylyltransferase / mannose-6-phosphate isomerase: GT370_12085.
  Uroporphyrinogen III <=> Precorrin 2. 2 S-Adenosyl-L-methionine + Uroporphyrinogen III <=> 2 S-Adenosyl-L-homocysteine + Precorrin 2 (R03194, EC 2.1.1.107). Catalysed by uroporphyrin-III C-methyltransferase: cobA (GT370_01870), cobA (GT370_19655).
  Anthraniloyl-CoA <=> 2-Methylquinolin-4-ol. Anthraniloyl-CoA + 2 Malonyl-CoA <=> 2-Methylquinolin-4-ol + 3 CO2 + 3 CoA (R12049, EC 2.3.1.-). Catalysed by acyl carrier protein: GT370_16565.
  Indoleglycerol phosphate <=> Indole. Indoleglycerol phosphate <=> Indole + D-Glyceraldehyde 3-phosphate (R02340, EC 4.2.1.20). Catalysed by tryptophan synthase alpha chain: trpA; tryptophan synthase beta chain: trpB.
  L-Methionine <=> S-Adenosyl-L-methionine. Orthophosphate + Diphosphate + S-Adenosyl-L-methionine <=> ATP + L-Methionine + H2O (R00177, EC 2.5.1.6). Catalysed by S-adenosylmethionine synthetase: metK (GT370_02295).
  Ammonia <=> L-Glutamine. ATP + L-Glutamate + Ammonia <=> ADP + Orthophosphate + L-Glutamine (R00253, EC 6.3.1.2). Catalysed by glutamine synthetase: GT370_07620, GT370_16210, glnA (GT370_16745).
  L-Glutamine <=> Carbamoyl phosphate. 2 ATP + L-Glutamine + HCO3- + H2O <=> 2 ADP + Orthophosphate + L-Glutamate + Carbamoyl phosphate (R00575, EC 6.3.5.5). Catalysed by carbamoyl-phosphate synthase large subunit: carB (GT370_01250).
  N-(L-Arginino)succinate <=> L-Arginine. N-(L-Arginino)succinate <=> Fumarate + L-Arginine (R01086, EC 4.3.2.1). Catalysed by argininosuccinate lyase: argH (GT370_02605).
  O-Phospho-L-homoserine <=> L-Threonine. O-Phospho-L-homoserine + H2O <=> L-Threonine + Orthophosphate (R01466, EC 4.2.3.1). Catalysed by threonine synthase: thrC (GT370_16085).
  Prephenate <=> Phenylpyruvate. Prephenate <=> Phenylpyruvate + H2O + CO2 (R01373, EC 4.2.1.51). Catalysed by prephenate dehydratase: GT370_17060.
  Phenylpyruvate <=> L-Phenylalanine. L-Phenylalanine + 2-Oxoglutarate <=> Phenylpyruvate + L-Glutamate (R00694, EC 2.6.1.1, 2.6.1.9). Catalysed by aspartate aminotransferase: GT370_09385; histidinol-phosphate aminotransferase: hisC.
  L-Arogenate <=> L-Tyrosine. L-Arogenate + NAD+ <=> L-Tyrosine + CO2 + NADH + H+ (R00732, EC 1.3.1.43). Catalysed by cyclohexadieny/prephenate dehydrogenase: GT370_09550.
  L-Arogenate <=> L-Phenylalanine. L-Arogenate <=> L-Phenylalanine + H2O + CO2 (R00691, EC 4.2.1.51). Catalysed by prephenate dehydratase: GT370_17060.
  3-Dehydroshikimate <=> 3,4-Dihydroxybenzoate. 3-Dehydroshikimate <=> 3,4-Dihydroxybenzoate + H2O (R01627, EC 4.2.1.118). Catalysed by 3-dehydroshikimate dehydratase: GT370_14820.
  L-Glutamate + L-Cysteine => gamma-L-Glutamyl-L-cysteine. ATP + L-Glutamate + L-Cysteine <=> ADP + Orthophosphate + gamma-L-Glutamyl-L-cysteine (R00894, EC 6.3.2.2). Catalysed by glutamate---cysteine ligase: GT370_11780.
  L-Histidine => Hercynine. L-Histidine + 3 S-Adenosyl-L-methionine + H+ <=> Hercynine + 3 S-Adenosyl-L-homocysteine (R01169, EC 2.1.1.44). Catalysed by L-histidine Nalpha-methyltransferase: egtD (GT370_10905).
  trans,trans-Farnesyl diphosphate <=> di-trans,poly-cis-Undecaprenyl diphosphate. trans,trans-Farnesyl diphosphate + 8 Isopentenyl diphosphate <=> di-trans,poly-cis-Undecaprenyl diphosphate + 8 Diphosphate (R06447, EC 2.5.1.31). Catalysed by undecaprenyl diphosphate synthase: uppS (GT370_06585).
  trans,trans-Farnesyl diphosphate <=> all-trans-Octaprenyl diphosphate. trans,trans-Farnesyl diphosphate + 5 Isopentenyl diphosphate <=> all-trans-Octaprenyl diphosphate + 5 Diphosphate (R09248, EC 2.5.1.90). Catalysed by octaprenyl-diphosphate synthase: GT370_11525.
  Acyl-carrier protein + Malonyl-CoA <=> Malonyl-[acyl-carrier protein]. Malonyl-CoA + Acyl-carrier protein <=> CoA + Malonyl-[acyl-carrier protein] (R01626, EC 2.3.1.39). Catalysed by [acyl-carrier-protein] S-malonyltransferase: GT370_12630, fabD (GT370_16555).
